Nucleotide Salvage Pathway in Neisseria bacilliformis ATCC BAA 1200
Subsystem of EMBL GEMs Neisseria bacilliformis ATCC BAA 1200, a genome-scale metabolic model of Neisseria bacilliformis ATCC BAA 1200. It holds 77 reactions and 33 genes.
The model file names no subsystems; reactions are grouped by the subsystem or pathway that their identifiers have in BiGG, VMH, KEGG or MetaCyc, so a group may be only a fragment of its pathway.

1. Adenylate kinase (ADK1), EC 2.7.4.3
   AMP + ATP ⇌ 2 ADP  (cytosol)
   Genes: adk

2. Adentylate kinase (GTP) (ADK3), EC 2.7.4.4
   AMP + GTP ⇌ ADP + GDP  (cytosol)
   Genes: adk

3. ADPribose diphosphatase (ADPRDP), EC 3.6.1.13
   ADPribose + H2O → AMP + 2 H+ + Alpha-D-Ribose 5-phosphate  (cytosol)
   Genes: H3L91_RS11430

4. Ap4A synthetase (AP4AS), EC 2.7.7
   2 ATP + H+ → P1,P4-Bis(5'-adenosyl) tetraphosphate + Diphosphate  (cytosol)
   Genes: lysS

5. Ap4A hydrolase (AP4AH), EC 3.6.1.41
   P1,P4-Bis(5'-adenosyl) tetraphosphate + H2O → 2 ADP + 2 H+  (cytosol)
   Genes: H3L91_RS09415

6. ATP amine hydrolysis (spontaneous) (ATPHs), EC 3.5.4.18
   ATP + H+ + H2O → ITP + Ammonium  (cytosol)
   Genes: none (spontaneous)

7. Adentylate kinase (ITP) (ADK4)
   AMP + ITP ⇌ ADP + IDP  (cytosol)
   Genes: adk

8. Nucleoside-triphosphatase (ITP) (NTP10), EC 3.6.1.5
   H2O + ITP → H+ + IDP + Phosphate  (cytosol)
   Genes: rsgA

9. Nucleoside triphosphate pyrophosphorylase (itp) (NTPP9), EC 3.6.1.8
   H2O + ITP → H+ + IMP + Diphosphate  (cytosol)
   Genes: rdgB

10. 5'-nucleotidase (IMP) (NTD11), EC 3.1.3.5
   H2O + IMP → Inosine + Phosphate  (cytosol)
   Genes: surE

11. Insosine kinase (INSK), EC 2.7.1.73
   ATP + Inosine → ADP + H+ + IMP  (cytosol)

12. Cytidylate kinase (CMP) (CYTK1), EC 2.7.4.25
   ATP + CMP ⇌ ADP + CDP  (cytosol)
   Genes: cmk

13. Nucleoside-diphosphate kinase (ATP:CDP) (NDPK3), EC 2.7.4.6
   ATP + CDP ⇌ ADP + CTP  (cytosol)
   Genes: adk or ndk

14. Nucleoside-triphosphatase (CTP) (NTP5), EC 3.6.1.5
   CTP + H2O → CDP + H+ + Phosphate  (cytosol)
   Genes: rsgA

15. Ribonucleoside-diphosphate reductase (CDP) (RNDR3), EC 1.17.4.1
   CDP + Reduced thioredoxin → DCDP + H2O + Oxidized thioredoxin  (cytosol)
   Genes: trxA or (nrdA and nrdB) or (trxA and nrdA and nrdB)

16. Cytidylate kinase (dCMP) (CYTK2), EC 2.7.4.25
   ATP + DCMP ⇌ ADP + DCDP  (cytosol)
   Genes: cmk

17. Nucleoside-diphosphate kinase (ATP:dCDP) (NDPK7), EC 2.7.4.6
   ATP + DCDP ⇌ ADP + DCTP  (cytosol)
   Genes: adk or ndk

18. DCTP deaminase (DCTPD), EC 3.5.4.13
   DCTP + H+ + H2O → DUTP + Ammonium  (cytosol)
   Genes: dcd

19. DUTP diphosphatase (DUTPDP), EC 3.6.1.23
   DUTP + H2O → DUMP + H+ + Diphosphate  (cytosol)
   Genes: dut

20. 5'-nucleotidase (dUMP) (NTD1), EC 3.1.3.89
   DUMP + H2O → Deoxyuridine + Phosphate  (cytosol)
   Genes: surE

21. Deoxyuridine kinase (ATP:Deoxyuridine) (DURIK1), EC 2.7.1.21
   ATP + Deoxyuridine → ADP + DUMP + H+  (cytosol)

22. Thymidylate synthase (TMDS), EC 2.1.1.45
   DUMP + 5,10-Methylenetetrahydrofolate → 7,8-Dihydrofolate + DTMP  (cytosol)
   Genes: H3L91_RS06545

23. DTMP kinase (DTMPK), EC 2.7.4.9
   ATP + DTMP ⇌ ADP + DTDP  (cytosol)
   Genes: tmk

24. Nucleoside-diphosphate kinase (ATP:dTDP) (NDPK4), EC 2.7.4.6
   ATP + DTDP ⇌ ADP + DTTP  (cytosol)
   Genes: adk or ndk

25. 5'-nucleotidase (dTMP) (NTD5), EC 3.1.3.89
   DTMP + H2O → Phosphate + Thymidine  (cytosol)
   Genes: surE

26. Thymidine kinase (ATP:thymidine) (TMDK1), EC 2.7.1.21
   ATP + Thymidine → ADP + DTMP + H+  (cytosol)

27. Uridylate kinase (dUMP) (URIDK2r), EC 2.7.4.9
   ATP + DUMP ⇌ ADP + DUDP  (cytosol)
   Genes: pyrH

28. Nucleoside-diphosphate kinase (ATP:dUDP) (NDPK6), EC 2.7.4.6
   ATP + DUDP ⇌ ADP + DUTP  (cytosol)
   Genes: adk or ndk

29. Ribonucleoside triphosphate reductase  CTP (RNTR3), EC 1.17.4.2
   CTP + Reduced thioredoxin → DCTP + H2O + Oxidized thioredoxin  (cytosol)
   Genes: nrdD

30. Diguanylate cyclase (DGUNC)
   2 GTP → 2 Diphosphate + Cyclic diguanosine monophosphate  (cytosol)
   Genes: H3L91_RS02605 or H3L91_RS02610 or H3L91_RS07745 or H3L91_RS10505 or H3L91_RS10510

31. GTP amine hydrolysis (spontaneous) (GTPHs)
   GTP + H+ + H2O → Ammonium + XTP  (cytosol)
   Genes: none (spontaneous)

32. Nucleoside triphosphate pyrophosphorylase (xtp) (NTPP11), EC 3.6.1.66
   H2O + XTP → H+ + Diphosphate + Xanthosine 5'-phosphate  (cytosol)
   Genes: rdgB

33. 5'-nucleotidase (XMP) (NTD10), EC 3.1.3.5
   H2O + Xanthosine 5'-phosphate → Phosphate + Xanthosine  (cytosol)
   Genes: surE

34. Linear diguanylate phosphodiesterase (LDGUNPD)
   H2O + 5-Phosphoguanylyl(3->5)guanosine → 2 GMP + H+  (cytosol)

35. Guanylate kinase (GMP:ATP) (GK1), EC 2.7.4.8
   ATP + GMP ⇌ ADP + GDP  (cytosol)
   Genes: gmk

36. 5'-nucleotidase (GMP) (NTD9), EC 3.1.3.5
   GMP + H2O → Guanosine + Phosphate  (cytosol)
   Genes: surE

37. Guanosine kinase (GSNK), EC 2.7.1.73
   ATP + Guanosine → ADP + GMP + H+  (cytosol)

38. Purine-nucleoside phosphorylase (Guanosine) (PUNP3), EC 2.4.2.15
   Guanosine + Phosphate ⇌ Guanine + Alpha-D-Ribose 1-phosphate  (cytosol)

39. Guanine phosphoribosyltransferase (GUAPRT), EC 2.4.2.8
   Guanine + 5-Phospho-alpha-D-ribose 1-diphosphate → GMP + Diphosphate  (cytosol)
   Genes: H3L91_RS11845

40. Nucleoside-diphosphate kinase (ATP:GDP) (NDPK1), EC 2.7.4.6
   ATP + GDP ⇌ ADP + GTP  (cytosol)
   Genes: adk or ndk

41. Nucleoside-diphosphate kinase (ATP:UDP) (NDPK2), EC 2.7.4.6
   ATP + UDP ⇌ ADP + UTP  (cytosol)
   Genes: adk or ndk

42. Ribonucleoside triphosphate reductase  UTP (RNTR4), EC 1.17.4.2
   Reduced thioredoxin + UTP → DUTP + H2O + Oxidized thioredoxin  (cytosol)
   Genes: nrdD

43. Nicotinate-nucleotide adenylyltransferase (NNATr), EC 2.7.7.18
   ATP + H+ + Nicotinate D-ribonucleotide ⇌ Deamino-NAD+ + Diphosphate  (cytosol)
   Genes: nadD

44. 5'-nucleotidase (dCMP) (NTD3), EC 3.1.3.89
   DCMP + H2O → Deoxycytidine + Phosphate  (cytosol)
   Genes: surE

45. 5'-nucleotidase (CMP) (NTD4), EC 3.1.3.91
   CMP + H2O → Cytidine + Phosphate  (cytosol)
   Genes: surE

46. ATP:cytidine 5'-phosphotransferase (CYTDK1), EC 2.7.1.48
   ATP + Cytidine → ADP + CMP + H+  (cytosol)

47. Cytidine kinase (GTP) (CYTDK2), EC 2.7.1.48
   Cytidine + GTP → CMP + GDP + H+  (cytosol)

48. 5'-nucleotidase (AMP) (NTD7), EC 3.1.3.5
   AMP + H2O → Adenosine + Phosphate  (cytosol)
   Genes: surE

49. Adenosine kinase (ADNK1), EC 2.7.1.74
   Adenosine + ATP → ADP + AMP + H+  (cytosol)
   Genes: adk or H3L91_RS07735

50. Nucleoside-triphosphatase (GTP) (NTP3), EC 3.6.5.6
   GTP + H2O → GDP + H+ + Phosphate  (cytosol)
   Genes: rsgA

51. Nucleoside triphosphate pyrophosphorylase (gtp) (NTPP2), EC 3.6.1.8
   GTP + H2O → GMP + H+ + Diphosphate  (cytosol)
   Genes: WP_007343223.1

52. Ribonucleoside-diphosphate reductase (ADP) (RNDR1), EC 1.17.4.1
   ADP + Reduced thioredoxin → DADP + H2O + Oxidized thioredoxin  (cytosol)
   Genes: trxA or (nrdA and nrdB) or (trxA and nrdA and nrdB)

53. Deoxyadenylate kinase (DADK), EC 2.7.4.3
   ATP + DAMP ⇌ ADP + DADP  (cytosol)
   Genes: H3L91_RS07100 or adk

54. Nucleoside-diphosphate kinase (ATP:dADP) (NDPK8), EC 2.7.4.6
   ATP + DADP ⇌ ADP + DATP  (cytosol)
   Genes: adk or ndk

55. DATP amine hydrolysis (spontaneous) (DATPHs)
   DATP + H+ + H2O → DITP + Ammonium  (cytosol)
   Genes: none (spontaneous)

56. Nucleoside triphosphate pyrophosphorylase (ditp) (NTPP10), EC 3.6.1.66
   DITP + H2O → DIMP + H+ + Diphosphate  (cytosol)
   Genes: rdgB

57. 5'-nucleotidase (dIMP) (NTD12)
   DIMP + H2O → Deoxyinosine + Phosphate  (cytosol)
   Genes: surE

58. Purine-nucleoside phosphorylase (Deoxyinosine) (PUNP6), EC 2.4.2.4
   Deoxyinosine + Phosphate ⇌ 2-Deoxy-D-ribose 1-phosphate + Hypoxanthine  (cytosol)

59. Purine-nucleoside phosphorylase (Deoxyadenosine) (PUNP2), EC 2.4.2.1
   Deoxyadenosine + Phosphate ⇌ 2-Deoxy-D-ribose 1-phosphate + Adenine  (cytosol)

60. Adenine phosphoribosyltransferase (ADPT), EC 2.4.2.8
   Adenine + 5-Phospho-alpha-D-ribose 1-diphosphate → AMP + Diphosphate  (cytosol)
   Genes: H3L91_RS09570

61. Hypoxanthine phosphoribosyltransferase (Hypoxanthine) (HXPRT), EC 2.4.2.8
   Hypoxanthine + 5-Phospho-alpha-D-ribose 1-diphosphate → IMP + Diphosphate  (cytosol)
   Genes: H3L91_RS11845

62. Nucleoside triphosphate pyrophosphorylase (datp) (NTPP5), EC 3.6.1.19
   DATP + H2O → DAMP + H+ + Diphosphate  (cytosol)
   Genes: nudB

63. 5'-nucleotidase (dAMP) (NTD6), EC 3.1.3.89
   DAMP + H2O → Deoxyadenosine + Phosphate  (cytosol)
   Genes: surE

64. Ribonucleoside-diphosphate reductase (GDP) (RNDR2), EC 1.17.4.1
   GDP + Reduced thioredoxin → DGDP + H2O + Oxidized thioredoxin  (cytosol)
   Genes: trxA or (nrdA and nrdB) or (trxA and nrdA and nrdB)

65. Deoxyguanylate kinase (dGMP:ATP) (DGK1), EC 2.7.4.8
   ATP + DGMP ⇌ ADP + DGDP  (cytosol)
   Genes: gmk

66. Nucleoside-diphosphate kinase (ATP:dGDP) (NDPK5), EC 2.7.4.6
   ATP + DGDP ⇌ ADP + DGTP  (cytosol)
   Genes: adk or ndk

67. Nucleoside triphosphate pyrophosphorylase (dgtp) (NTPP1), EC 3.6.1.19
   DGTP + H2O → DGMP + H+ + Diphosphate  (cytosol)
   Genes: WP_007343223.1

68. 5'-nucleotidase (dGMP) (NTD8), EC 3.1.3.89
   DGMP + H2O → Deoxyguanosine + Phosphate  (cytosol)
   Genes: surE

69. Nucleoside triphosphate tripolyhydrolase (NTPTP1), EC 3.1.5.1
   DGTP + H2O → Deoxyguanosine + Inorganic triphosphate  (cytosol)
   Genes: H3L91_RS11560

70. Ribonucleoside-diphosphate reductase (UDP) (RNDR4), EC 1.17.4.1
   Reduced thioredoxin + UDP → DUDP + H2O + Oxidized thioredoxin  (cytosol)
   Genes: trxA or (nrdA and nrdB) or (trxA and nrdA and nrdB)

71. Ribonucleoside triphosphate reductase  ATP (RNTR1), EC 1.17.4.2
   ATP + Reduced thioredoxin → DATP + H2O + Oxidized thioredoxin  (cytosol)
   Genes: nrdD

72. Ribonucleoside triphosphate reductase  GTP (RNTR2), EC 1.17.4.2
   GTP + Reduced thioredoxin → DGTP + H2O + Oxidized thioredoxin  (cytosol)
   Genes: nrdD

73. Uracil phosphoribosyltransferase (UPPRT), EC 2.4.2.9
   5-Phospho-alpha-D-ribose 1-diphosphate + Uracil → Diphosphate + UMP  (cytosol)
   Genes: upp

74. 5'-nucleotidase (UMP) (NTD2), EC 3.1.3.5
   H2O + UMP → Phosphate + Uridine  (cytosol)
   Genes: surE

75. Uridine kinase  ATPUridine (URIK1), EC 2.7.1.48
   ATP + Uridine → ADP + H+ + UMP  (cytosol)

76. UMP kinase (UMPK), EC 2.7.4.4
   ATP + UMP ⇌ ADP + UDP  (cytosol)
   Genes: pyrH or cmk

77. Xanthine phosphoribosyltransferase (XPPT), EC 2.4.2.8
   5-Phospho-alpha-D-ribose 1-diphosphate + Xanthine → Diphosphate + Xanthosine 5'-phosphate  (cytosol)
   Genes: H3L91_RS11845